A KEGG organism pathway
Organism: Oceanihabitans sp. IOP_32 (Prokaryotes > Bacteria > Bacteroidota > Oceanihabitans)
The steps and any description are KEGG's general ones. This genome's genes are matched to them by orthology.
Only part of this genome's gene assignments is listed here. (part 5 of 6)

Further reactions:
  L-erythro-4-Hydroxyglutamate <=> L-1-Pyrroline-3-hydroxy-5-carboxylate. L-1-Pyrroline-3-hydroxy-5-carboxylate + NAD+ + 2 H2O <=> L-erythro-4-Hydroxyglutamate + NADH + H+ (R04444, EC 1.2.1.88). Catalysed by 1-pyrroline-5-carboxylate dehydrogenase: pruA.
  L-erythro-4-Hydroxyglutamate <=> L-1-Pyrroline-3-hydroxy-5-carboxylate. L-1-Pyrroline-3-hydroxy-5-carboxylate + NADP+ + 2 H2O <=> L-erythro-4-Hydroxyglutamate + NADPH + H+ (R04445, EC 1.2.1.88). Catalysed by 1-pyrroline-5-carboxylate dehydrogenase: pruA.
  L-erythro-4-Hydroxyglutamate <=> L-4-Hydroxyglutamate semialdehyde. L-erythro-4-Hydroxyglutamate + NADH + H+ <=> L-4-Hydroxyglutamate semialdehyde + NAD+ + H2O (R05051, EC 1.2.1.88). Catalysed by 1-pyrroline-5-carboxylate dehydrogenase: pruA.
  Glycine <=> L-2-Amino-3-oxobutanoic acid. Acetyl-CoA + Glycine <=> CoA + L-2-Amino-3-oxobutanoic acid (R00371, EC 2.3.1.29). Catalysed by glycine C-acetyltransferase: kbl (FEZ18_07545), FEZ18_14430.
  Glycine <=> L-Threonine. L-Threonine <=> Glycine + Acetaldehyde (R00751, EC 4.1.2.48). Catalysed by threonine aldolase: FEZ18_14450.
  L-Aspartate <=> D-Aspartate (R00491, EC 5.1.1.13). Catalysed by aspartate racemase: FEZ18_07580.
  Acetate <=> Acetyl adenylate. ATP + Acetate <=> Diphosphate + Acetyl adenylate (R00316, EC 6.2.1.1). Catalysed by acetyl-CoA synthetase: acs.
  Acetyl adenylate <=> Acetyl-CoA. Acetyl adenylate + CoA <=> AMP + Acetyl-CoA (R00236, EC 6.2.1.1). Catalysed by acetyl-CoA synthetase: acs.
  Acetaldehyde <=> Acetate. Acetaldehyde + NAD+ + H2O <=> Acetate + NADH + H+ (R00710, EC 1.2.1.3). Catalysed by aldehyde dehydrogenase (NAD+): FEZ18_07055.
  alpha-D-Ribose 1,2-cyclic phosphate 5-phosphate <=> D-Ribose 1,5-bisphosphate. alpha-D-Ribose 1,2-cyclic phosphate 5-phosphate + H2O <=> D-Ribose 1,5-bisphosphate (R10205, EC 3.1.4.55). Catalysed by phosphoribosyl 1,2-cyclic phosphate phosphodiesterase: FEZ18_14320.
  Pyruvate <=> Acetyl-CoA. Pyruvate + CoA + NAD+ <=> Acetyl-CoA + CO2 + NADH + H+ (R00209, EC 1.2.1.104). Catalysed by pyruvate dehydrogenase E1 component subunit alpha: pdhA (FEZ18_08850); pyruvate dehydrogenase E1 component subunit beta: FEZ18_09805; dihydrolipoyl dehydrogenase: lpdA; pyruvate dehydrogenase E2 component (dihydrolipoyllysine-residue acetyltransferase): FEZ18_08845.
  Pyruvate <=> Acetyl-CoA. Acetyl-CoA + Formate <=> CoA + Pyruvate (R00212, EC 2.3.1.54). Catalysed by formate C-acetyltransferase: pflB (FEZ18_02855).
  Pyruvate <=> (R)-Lactate. (R)-Lactate + NAD+ <=> Pyruvate + NADH + H+ (R00704, EC 1.1.1.28). Catalysed by D-lactate dehydrogenase: FEZ18_08535.
  Pyruvate <=> L-Cysteine. L-Cysteine + H2O <=> Hydrogen sulfide + Pyruvate + Ammonia (R00782, EC 4.4.1.1). Catalysed by cystathionine gamma-lyase: FEZ18_05620.
  L-Cystine <=> Thiocysteine. L-Cystine + H2O <=> Pyruvate + Ammonia + Thiocysteine (R02408, EC 4.4.1.1). Catalysed by cystathionine gamma-lyase: FEZ18_05620.
  L-Cysteate <=> 3-Sulfopyruvate. L-Cysteate + 2-Oxoglutarate <=> 3-Sulfopyruvate + L-Glutamate (R02433, EC 2.6.1.1). Catalysed by aspartate aminotransferase: FEZ18_11670, FEZ18_12430.
  D-Alanine <=> D-Alanyl-D-alanine. ATP + 2 D-Alanine <=> ADP + Orthophosphate + D-Alanyl-D-alanine (R01150, EC 6.3.2.4). Catalysed by D-alanine-D-alanine ligase: FEZ18_10280.
  Pyruvate <=> Mercaptopyruvate. Mercaptopyruvate + Thioredoxin <=> Hydrogen sulfide + Pyruvate + Thioredoxin disulfide (R03105, EC 2.8.1.2). Catalysed by thiosulfate/3-mercaptopyruvate sulfurtransferase: FEZ18_01055.
  D-Cysteine <=> Pyruvate. D-Cysteine + H2O <=> Hydrogen sulfide + Ammonia + Pyruvate (R01874, EC 4.4.1.15). Catalysed by D-cysteine desulfhydrase: FEZ18_02010.
  3-Sulfinylpyruvate <=> 3-Sulfino-L-alanine. 3-Sulfino-L-alanine + 2-Oxoglutarate <=> 3-Sulfinylpyruvate + L-Glutamate (R02619, EC 2.6.1.1). Catalysed by aspartate aminotransferase: FEZ18_11670, FEZ18_12430.
  L-Cysteine + [Enzyme]-cysteine <=> [Enzyme]-S-sulfanylcysteine. [Enzyme]-cysteine + L-Cysteine <=> [Enzyme]-S-sulfanylcysteine + L-Alanine (R07460, EC 2.8.1.7). Catalysed by cysteine desulfurase: FEZ18_12025.
  Mercaptopyruvate <=> L-Cysteine. L-Cysteine + 2-Oxoglutarate <=> Mercaptopyruvate + Glutamate (R00896, EC 2.6.1.1). Catalysed by aspartate aminotransferase: FEZ18_11670, FEZ18_12430.
  Phosphoenolpyruvate <=> Pyruvate. Nucleoside triphosphate + Pyruvate <=> NDP + Phosphoenolpyruvate (R02320, EC 2.7.1.40). Catalysed by pyruvate kinase: pyk.
  Oxaloacetate <=> L-Aspartate. L-Aspartate + H2O + Oxygen <=> Oxaloacetate + Ammonia + Hydrogen peroxide (R00357, EC 1.4.3.16). Catalysed by L-aspartate oxidase: nadB.
  2-Oxoglutarate <=> Succinyl-CoA. 2-Oxoglutarate + CoA + NAD+ <=> Succinyl-CoA + CO2 + NADH + H+ (R08549, EC 1.2.1.105). Catalysed by 2-oxoglutarate dehydrogenase E1 component: FEZ18_05520; dihydrolipoyl dehydrogenase: lpdA; 2-oxoglutarate dehydrogenase E2 component (dihydrolipoamide succinyltransferase): odhB, FEZ18_10675.
  2-Hydroxy-2,4-pentadienoate <=> 2-Hydroxy-6-oxonona-2,4-diene-1,9-dioate. 2-Hydroxy-2,4-pentadienoate + Succinate <=> 2-Hydroxy-6-oxonona-2,4-diene-1,9-dioate + H2O (R02603, EC 3.7.1.14). Catalysed by 2-hydroxy-6-oxonona-2,4-dienedioate hydrolase: FEZ18_03605.
  (S)-Methylmalonate semialdehyde <=> Methylmalonate. (S)-Methylmalonate semialdehyde + NAD+ + H2O <=> Methylmalonate + NADH + H+ (R03869, EC 1.2.1.3). Catalysed by aldehyde dehydrogenase (NAD+): FEZ18_07055.
  Phenylpyruvate <=> 2-Hydroxyphenylacetate. Phenylpyruvate + Oxygen <=> 2-Hydroxyphenylacetate + CO2 (R01372, EC 1.13.11.27). Catalysed by 4-hydroxyphenylpyruvate dioxygenase: hppD.
  L-Phenylalanine <=> 2-Phenylacetamide. L-Phenylalanine + Oxygen <=> 2-Phenylacetamide + CO2 (R00698, EC 1.11.1.21). Catalysed by catalase-peroxidase: katG (FEZ18_01645).
  L-Phenylalanine <=> L-Tyrosine. Tetrahydrobiopterin + L-Phenylalanine + Oxygen <=> Dihydrobiopterin + L-Tyrosine + H2O (R01795, EC 1.14.16.1). Catalysed by phenylalanine-4-hydroxylase: FEZ18_10175.
  Mandelonitrile <=> Prunasin. Prunasin + H2O <=> Mandelonitrile + D-Glucose (R02558, EC 3.2.1.21). Catalysed by beta-glucosidase: FEZ18_04360.
  Prunasin <=> Amygdalin. Prunasin + D-Glucose <=> Amygdalin + H2O (R02985, EC 3.2.1.21). Catalysed by beta-glucosidase: FEZ18_04360.
  Quercetin <=> Isoquercitrin. Isoquercitrin + H2O <=> Quercetin + beta-D-Glucose (R13065, EC 3.2.1.21). Catalysed by beta-glucosidase: FEZ18_04360.
  4-Coumaryl alcohol <=> p-Hydroxyphenyl lignin (R04007, EC 1.11.1.21). Catalysed by catalase-peroxidase: katG.
  Coniferyl alcohol <=> Guaiacyl lignin (R02596, EC 1.11.1.21). Catalysed by catalase-peroxidase: katG.
  Sinapyl alcohol <=> Syringyl lignin (R03919, EC 1.11.1.21). Catalysed by catalase-peroxidase: katG.
  Itaconate <=> Itaconyl-CoA. ATP + Itaconate + CoA <=> ADP + Orthophosphate + Itaconyl-CoA (R02404, EC 6.2.1.5). Catalysed by succinyl-CoA synthetase alpha subunit: sucD; succinyl-CoA synthetase beta subunit: sucC.
  2-Aminomuconate <=> gamma-Oxalocrotonate. 2-Aminomuconate + H2O <=> gamma-Oxalocrotonate + Ammonia (R03887, EC 3.5.99.5). Catalysed by 2-aminomuconate deaminase: FEZ18_11755.
  GTP <=> Guanosine 3'-diphosphate 5'-triphosphate. ATP + GTP <=> AMP + Guanosine 3'-diphosphate 5'-triphosphate (R00429, EC 2.7.6.5). Catalysed by GTP diphosphokinase / guanosine-3',5'-bis(diphosphate) 3'-diphosphatase: FEZ18_02340.
  Guanosine 3'-diphosphate 5'-triphosphate <=> Guanosine 3',5'-bis(diphosphate). Guanosine 3'-diphosphate 5'-triphosphate + H2O <=> Guanosine 3',5'-bis(diphosphate) + Orthophosphate (R03409, EC 3.6.1.11, 3.6.1.40). Catalysed by exopolyphosphatase / guanosine-5'-triphosphate,3'-diphosphate pyrophosphatase: FEZ18_12645.
  Guanosine 3',5'-bis(diphosphate) <=> GDP. Guanosine 3',5'-bis(diphosphate) + H2O <=> GDP + Diphosphate (R00336, EC 3.1.7.2). Catalysed by GTP diphosphokinase / guanosine-3',5'-bis(diphosphate) 3'-diphosphatase: FEZ18_02340.
  GDP <=> GTP. GTP + Pyruvate <=> GDP + Phosphoenolpyruvate (R00430, EC 2.7.1.40). Catalysed by pyruvate kinase: pyk.
  GTP <=> 3',5'-Cyclic GMP. GTP <=> 3',5'-Cyclic GMP + Diphosphate (R00434, EC 4.6.1.1). Catalysed by adenylate cyclase: FEZ18_03955.
  Xanthosine 5'-phosphate <=> Xanthosine. Xanthosine 5'-phosphate + H2O <=> Xanthosine + Orthophosphate (R02719, EC 3.1.3.5). Catalysed by 5'-nucleotidase: FEZ18_14565; 5'/3'-nucleotidase: surE.
  Xanthosine <=> Xanthine. Xanthosine + Orthophosphate <=> Xanthine + alpha-D-Ribose 1-phosphate (R02297, EC 2.4.2.1). Catalysed by purine-nucleoside phosphorylase: FEZ18_04570; purine-nucleoside phosphorylase: deoD.
  dGTP <=> dGMP. dGTP + H2O <=> dGMP + Diphosphate (R01855, EC 3.6.1.-). Catalysed by XTP/dITP diphosphohydrolase: FEZ18_02335.
  dGTP <=> Deoxyguanosine. dGTP + H2O <=> Deoxyguanosine + Triphosphate (R01856, EC 3.1.5.1). Catalysed by dGTPase: FEZ18_05355.
  Deoxyguanosine <=> dGMP. dGMP + H2O <=> Deoxyguanosine + Orthophosphate (R01968, EC 3.1.3.5). Catalysed by 5'-nucleotidase: FEZ18_14565; 5'/3'-nucleotidase: surE.
  Deoxyguanosine <=> Guanine. Deoxyguanosine + Orthophosphate <=> Guanine + 2-Deoxy-D-ribose 1-phosphate (R01969, EC 2.4.2.1). Catalysed by purine-nucleoside phosphorylase: FEZ18_04570; purine-nucleoside phosphorylase: deoD.
  GTP <=> dGTP. GTP + Formate <=> dGTP + CO2 + H2O (R11633, EC 1.1.98.6). Catalysed by ribonucleoside-triphosphate reductase (formate): nrdD (FEZ18_03200).
  Dihydrofolate <=> Folate. Dihydrofolate + NAD+ <=> Folate + NADH + H+ (R02235, EC 1.5.1.3). Catalysed by dihydrofolate reductase: FEZ18_09775.
  Folate <=> Tetrahydrofolate. Tetrahydrofolate + 2 NAD+ <=> Folate + 2 NADH + 2 H+ (R00937, EC 1.5.1.3). Catalysed by dihydrofolate reductase: FEZ18_09775.
  Folinic acid <=> 5,10-Methenyltetrahydrofolate. ATP + Folinic acid + H+ <=> ADP + Orthophosphate + 5,10-Methenyltetrahydrofolate (R02301, EC 6.3.3.2). Catalysed by 5-formyltetrahydrofolate cyclo-ligase: FEZ18_07700.
  Tetrahydrofolate <=> 10-Formyltetrahydrofolate. L-Methionyl-tRNA + 10-Formyltetrahydrofolate <=> Tetrahydrofolate + N-Formylmethionyl-tRNA (R03940, EC 2.1.2.9). Catalysed by methionyl-tRNA formyltransferase: FEZ18_01980.
  Tetrahydrofolate <=> 5,10-Methenyltetrahydrofolate. 5'-Phosphoribosylglycinamide + 5,10-Methenyltetrahydrofolate + H2O <=> 5'-Phosphoribosyl-N-formylglycinamide + Tetrahydrofolate (R04326, EC 2.1.2.2). Catalysed by phosphoribosylglycinamide formyltransferase 1: purN.
  Folate <=> Tetrahydrofolate. Tetrahydrofolate + 2 NADP+ <=> Folate + 2 NADPH + 2 H+ (R00940, EC 1.5.1.3). Catalysed by dihydrofolate reductase: FEZ18_09775.
  Dihydrofolate <=> Folate. Dihydrofolate + NADP+ <=> Folate + NADPH + H+ (R02236, EC 1.5.1.3). Catalysed by dihydrofolate reductase: FEZ18_09775.
  L-Methionine <=> Methanethiol. O-Acetyl-L-homoserine + Methanethiol <=> L-Methionine + Acetate (R00651, EC 2.5.1.49). Catalysed by O-acetylhomoserine (thiol)-lyase: FEZ18_09970.
  Thiosulfate <=> Sulfite. Thiosulfate + Cyanide ion <=> Sulfite + Thiocyanate (R01931, EC 2.8.1.1). Catalysed by thiosulfate/3-mercaptopyruvate sulfurtransferase: FEZ18_01055.
  Adenosine <=> Adenine. Adenosine + Orthophosphate <=> Adenine + alpha-D-Ribose 1-phosphate (R01561, EC 2.4.2.1). Catalysed by purine-nucleoside phosphorylase: FEZ18_04570; purine-nucleoside phosphorylase: deoD.
  ATP <=> 3',5'-Cyclic AMP. ATP <=> 3',5'-Cyclic AMP + Diphosphate (R00089, EC 4.6.1.1). Catalysed by adenylate cyclase: FEZ18_03955.
  dATP <=> dADP. dATP + Pyruvate <=> dADP + Phosphoenolpyruvate (R01138, EC 2.7.1.40). Catalysed by pyruvate kinase: pyk.
  dADP <=> dAMP. ATP + dAMP <=> ADP + dADP (R01547, EC 2.7.4.3). Catalysed by adenylate kinase: FEZ18_02730.
  dAMP <=> Deoxyadenosine. dAMP + H2O <=> Deoxyadenosine + Orthophosphate (R02088, EC 3.1.3.5). Catalysed by 5'-nucleotidase: FEZ18_14565; 5'/3'-nucleotidase: surE.
  Deoxyadenosine <=> Adenine. Deoxyadenosine + Orthophosphate <=> Adenine + 2-Deoxy-D-ribose 1-phosphate (R02557, EC 2.4.2.1). Catalysed by purine-nucleoside phosphorylase: FEZ18_04570; purine-nucleoside phosphorylase: deoD.
  dAMP <=> Deoxyadenosine. ATP + Deoxyadenosine <=> ADP + dAMP (R02089, EC 2.7.1.76). Catalysed by deoxyadenosine/deoxycytidine kinase: FEZ18_09825.
  ATP <=> dATP. ATP + Formate <=> dATP + CO2 + H2O (R11634, EC 1.1.98.6). Catalysed by ribonucleoside-triphosphate reductase (formate): nrdD.
  L-Methionine <=> Methanethiol. L-Methionine + H2O <=> Methanethiol + Ammonia + 2-Oxobutanoate (R00654, EC 4.4.1.11). Catalysed by methionine-gamma-lyase: FEZ18_00760.
  L-Methionine <=> L-Methionine S-oxide. L-Methionine + Thioredoxin disulfide + H2O <=> L-Methionine S-oxide + Thioredoxin (R02025, EC 1.8.4.14). Catalysed by L-methionine (R)-S-oxide reductase: FEZ18_02635.
  Cob(I)yrinate a,c diamide <=> Adenosyl cobyrinate a,c diamide. Cob(I)yrinate a,c diamide + ATP <=> Adenosyl cobyrinate a,c diamide + Triphosphate (R05220, EC 2.5.1.17). Catalysed by cob(I)alamin adenosyltransferase: FEZ18_11040.
  Hypoxanthine <=> Adenine. Adenine + H2O <=> Hypoxanthine + Ammonia (R01244, EC 3.5.4.2). Catalysed by adenine deaminase: ade (FEZ18_01495).
  Hypoxanthine <=> Deoxyinosine. Deoxyinosine + Orthophosphate <=> Hypoxanthine + 2-Deoxy-D-ribose 1-phosphate (R02748, EC 2.4.2.1). Catalysed by purine-nucleoside phosphorylase: FEZ18_04570; purine-nucleoside phosphorylase: deoD.
  Dimethylallyl diphosphate <=> tRNA containing 6-isopentenyladenosine. Dimethylallyl diphosphate + tRNA adenine <=> Diphosphate + tRNA containing 6-isopentenyladenosine (R01122, EC 2.5.1.75). Catalysed by tRNA dimethylallyltransferase: miaA (FEZ18_13230).
  3-Methyl-2-oxobutanoic acid <=> [Dihydrolipoyllysine-residue (2-methylpropanoyl)transferase] S-(2-methylpropanoyl)dihydrolipoyllysine. 3-Methyl-2-oxobutanoic acid + Enzyme N6-(lipoyl)lysine <=> [Dihydrolipoyllysine-residue (2-methylpropanoyl)transferase] S-(2-methylpropanoyl)dihydrolipoyllysine + CO2 (R01701, EC 1.2.4.4). Catalysed by 2-oxoisovalerate dehydrogenase E1 component: FEZ18_01225.
  2-Oxobutanoate <=> Propanoyl-CoA. 2-Oxobutanoate + CoA <=> Propanoyl-CoA + Formate (R06987, EC 2.3.1.54). Catalysed by formate C-acetyltransferase: pflB.
  2-Oxobutanoate <=> 2-(alpha-Hydroxypropyl)thiamine diphosphate. 2-Oxobutanoate + Thiamin diphosphate <=> 2-(alpha-Hydroxypropyl)thiamine diphosphate + CO2 (R10996, EC 1.2.4.4). Catalysed by 2-oxoisovalerate dehydrogenase E1 component: FEZ18_01225.
  2-(alpha-Hydroxypropyl)thiamine diphosphate <=> Enzyme N6-(S-propyldihydrolipoyl)lysine. 2-(alpha-Hydroxypropyl)thiamine diphosphate + Enzyme N6-(lipoyl)lysine <=> Enzyme N6-(S-propyldihydrolipoyl)lysine + Thiamin diphosphate (R10997, EC 1.2.4.4). Catalysed by 2-oxoisovalerate dehydrogenase E1 component: FEZ18_01225.
  (S)-3-Methyl-2-oxopentanoic acid <=> [Dihydrolipoyllysine-residue (2-methylpropanoyl)transferase] S-(2-methylbutanoyl)dihydrolipoyllysine. (S)-3-Methyl-2-oxopentanoic acid + Enzyme N6-(lipoyl)lysine <=> [Dihydrolipoyllysine-residue (2-methylpropanoyl)transferase] S-(2-methylbutanoyl)dihydrolipoyllysine + CO2 (R04225, EC 1.2.4.4). Catalysed by 2-oxoisovalerate dehydrogenase E1 component: FEZ18_01225.
  D-Fructose 1-phosphate <=> Glycerone phosphate. D-Fructose 1-phosphate <=> Glycerone phosphate + D-Glyceraldehyde (R02568, EC 4.1.2.13). Catalysed by fructose-bisphosphate aldolase, class I: FEZ18_08555.
  alpha-D-Glucose <=> beta-D-Glucose (R01602, EC 5.1.3.3). Catalysed by aldose 1-epimerase: FEZ18_03305.
  beta-D-Glucose <=> beta-D-Glucose 6-phosphate. ATP + beta-D-Glucose <=> ADP + beta-D-Glucose 6-phosphate (R01600, EC 2.7.1.2). Catalysed by glucokinase: glk.
  CTP <=> CMP. CTP + H2O <=> CMP + Diphosphate (R00515, EC 3.6.1.-). Catalysed by nucleoside triphosphate pyrophosphatase: maf (FEZ18_01795).
  CMP <=> Cytidine. CMP + H2O <=> Cytidine + Orthophosphate (R00511, EC 3.1.3.5). Catalysed by 5'-nucleotidase: FEZ18_14565; 5'/3'-nucleotidase: surE.
  Cytidine <=> Uridine. Cytidine + H2O <=> Uridine + Ammonia (R01878, EC 3.5.4.5). Catalysed by cytidine deaminase: cdd (FEZ18_08855).
  CMP <=> Cytidine. ATP + Cytidine <=> ADP + CMP (R00513, EC 2.7.1.48). Catalysed by uridine kinase: FEZ18_10885.
  CMP <=> Cytidine. UTP + Cytidine <=> UDP + CMP (R00516). Catalysed by uridine kinase: FEZ18_10885.
  CMP <=> Cytidine. GTP + Cytidine <=> GDP + CMP (R00517, EC 2.7.1.48). Catalysed by uridine kinase: FEZ18_10885.
  CMP <=> Cytidine. dATP + Cytidine <=> dADP + CMP (R01548). Catalysed by uridine kinase: FEZ18_10885.
  CMP <=> Cytidine. dGTP + Cytidine <=> dGDP + CMP (R02091). Catalysed by uridine kinase: FEZ18_10885.
  CMP <=> Cytidine. dCTP + Cytidine <=> dCDP + CMP (R02371). Catalysed by uridine kinase: FEZ18_10885.
  CMP <=> Cytidine. dUTP + Cytidine <=> dUDP + CMP (R02372). Catalysed by uridine kinase: FEZ18_10885.
  CDP <=> CMP. ATP + CMP <=> ADP + CDP (R00512, EC 2.7.4.25). Catalysed by CMP/dCMP kinase: FEZ18_12575.
  dUMP <=> dCMP. dCMP + H2O <=> dUMP + Ammonia (R01663, EC 3.5.4.12). Catalysed by dCMP deaminase: FEZ18_07190.
  dUTP <=> UTP. UTP + Formate <=> dUTP + CO2 + H2O (R11635, EC 1.1.98.6). Catalysed by ribonucleoside-triphosphate reductase (formate): nrdD.
  CTP <=> dCTP. CTP + Formate <=> dCTP + CO2 + H2O (R11636, EC 1.1.98.6). Catalysed by ribonucleoside-triphosphate reductase (formate): nrdD.
  L-Serine <=> Dehydroalanine. L-Serine <=> Dehydroalanine + H2O (R00590, EC 4.3.1.17). Catalysed by L-serine dehydratase: FEZ18_12750.
  L-Serine <=> L-Cysteine. L-Serine + Hydrogen sulfide <=> L-Cysteine + H2O (R00891, EC 4.2.1.22). Catalysed by cystathionine beta-synthase: FEZ18_11555, FEZ18_14435.
  L-Serine <=> 5,10-Methylenetetrahydromethanopterin. L-Serine + 5,6,7,8-Tetrahydromethanopterin <=> 5,10-Methylenetetrahydromethanopterin + Glycine + H2O (R09099, EC 2.1.2.1). Catalysed by glycine hydroxymethyltransferase: FEZ18_11945.
  Chitin <=> N-Acetyl-D-glucosamine. Chitin + H2O <=> N-Acetyl-D-glucosamine + Chitin (R01206, EC 3.2.1.14). Catalysed by chitinase: FEZ18_00865.
  N-Acetyl-D-glucosamine <=> N-Acetyl-D-mannosamine (R01207, EC 5.1.3.8). Catalysed by N-acylglucosamine 2-epimerase: FEZ18_00910.
  Chitin <=> Chitobiose. Chitin + H2O <=> Chitobiose + Chitin (R02334, EC 3.2.1.14). Catalysed by chitinase: FEZ18_00865.
  Chitobiose <=> N-Acetyl-D-glucosamine. Chitobiose + H2O <=> 2 N-Acetyl-D-glucosamine (R00022, EC 3.2.1.52). Catalysed by beta-N-acetylhexosaminidase: FEZ18_01095; hexosaminidase: FEZ18_00850, FEZ18_02255.
  Uroporphyrinogen I <=> Coproporphyrinogen I. Uroporphyrinogen I <=> Coproporphyrinogen I + 4 CO2 (R04972, EC 4.1.1.37). Catalysed by uroporphyrinogen decarboxylase: hemE.
  Protoporphyrin <=> Magnesium protoporphyrin. ATP + Protoporphyrin + Magnesium cation + H2O <=> ADP + Orthophosphate + Magnesium protoporphyrin + 2 H+ (R03877, EC 6.6.1.1). Catalysed by magnesium chelatase subunit I: FEZ18_02920.
  Heme <=> Heme O. Heme + H2O + trans,trans-Farnesyl diphosphate <=> Heme O + Diphosphate (R07411, EC 2.5.1.141). Catalysed by heme o synthase: cyoE (FEZ18_04190).
  Heme O <=> Heme A. Heme O + H2O + 2 Acceptor <=> Heme A + 2 Reduced acceptor (R07412, EC 1.17.99.9). Catalysed by heme a synthase: FEZ18_13685.
  Hydroxyproline <=> L-1-Pyrroline-3-hydroxy-5-carboxylate. Hydroxyproline + NAD+ <=> L-1-Pyrroline-3-hydroxy-5-carboxylate + NADH + H+ (R03291, EC 1.5.1.2). Catalysed by pyrroline-5-carboxylate reductase: FEZ18_09600, proC.
  Hydroxyproline <=> L-1-Pyrroline-3-hydroxy-5-carboxylate. Hydroxyproline + NADP+ <=> L-1-Pyrroline-3-hydroxy-5-carboxylate + NADPH + H+ (R03293, EC 1.5.1.2). Catalysed by pyrroline-5-carboxylate reductase: FEZ18_09600, proC.
  Hydroxyproline <=> (S)-1-Pyrroline-5-carboxylate. Hydroxyproline <=> (S)-1-Pyrroline-5-carboxylate + H2O (R11819, EC 4.2.1.172). Catalysed by trans-4-hydroxy-L-proline dehydratase: FEZ18_06875.
  alpha-D-Ribose 1-phosphate <=> D-Ribose 5-phosphate (R01057, EC 5.4.2.2). Catalysed by phosphoglucomutase: FEZ18_02585.
  UMP <=> UTP. UTP + H2O <=> UMP + Diphosphate (R00662, EC 3.6.1.-). Catalysed by nucleoside triphosphate pyrophosphatase: maf.
  UMP <=> Uridine. UMP + H2O <=> Uridine + Orthophosphate (R00963, EC 3.1.3.5). Catalysed by 5'-nucleotidase: FEZ18_14565; 5'/3'-nucleotidase: surE.
  UMP <=> Uracil. UMP + Diphosphate <=> Uracil + 5-Phospho-alpha-D-ribose 1-diphosphate (R00966, EC 2.4.2.9). Catalysed by uracil phosphoribosyltransferase: FEZ18_06240; pyrimidine operon attenuation protein / uracil phosphoribosyltransferase: pyrR (FEZ18_12585), FEZ18_12980.
  UMP <=> Uridine. UTP + Uridine <=> UDP + UMP (R00967). Catalysed by uridine kinase: FEZ18_10885.
  UMP <=> Uridine. GTP + Uridine <=> GDP + UMP (R00968, EC 2.7.1.48). Catalysed by uridine kinase: FEZ18_10885.
  UMP <=> Uridine. ITP + Uridine <=> IDP + UMP (R00970). Catalysed by uridine kinase: FEZ18_10885.
  UMP <=> Uridine. dGTP + Uridine <=> dGDP + UMP (R01880). Catalysed by uridine kinase: FEZ18_10885.
  UMP <=> Uridine. dTTP + Uridine <=> dTDP + UMP (R02097). Catalysed by uridine kinase: FEZ18_10885.
  UMP <=> Uridine. dCTP + Uridine <=> dCDP + UMP (R02327). Catalysed by uridine kinase: FEZ18_10885.
  UMP <=> Uridine. dUTP + Uridine <=> dUDP + UMP (R02332). Catalysed by uridine kinase: FEZ18_10885.
  Thiamin diphosphate <=> Thiamin monophosphate. Thiamin diphosphate + H2O <=> Thiamin monophosphate + Orthophosphate (R00615, EC 3.6.1.-). Catalysed by ribosome biogenesis GTPase / thiamine phosphate phosphatase: rsgA.
  Thiamin diphosphate <=> Thiamin triphosphate. Thiamin diphosphate + ADP <=> Thiamin triphosphate + AMP (R11319, EC 2.7.4.3). Catalysed by adenylate kinase: FEZ18_02730.
  2-Polyprenyl-6-methoxy-1,4-benzoquinone <=> 2-Polyprenyl-3-methyl-6-methoxy-1,4-benzoquinone. 2-Polyprenyl-6-methoxy-1,4-benzoquinone + S-Adenosyl-L-methionine <=> 2-Polyprenyl-3-methyl-6-methoxy-1,4-benzoquinone + S-Adenosyl-L-homocysteine (R08774). Catalysed by demethylmenaquinone methyltransferase / 2-methoxy-6-polyprenyl-1,4-benzoquinol methylase: ubiE.
  meso-2,6-Diaminoheptanedioate <=> UDP-N-acetylmuramoyl-L-alanyl-gamma-D-glutamyl-meso-2,6-diaminopimelate. ATP + UDP-N-acetylmuramoyl-L-alanyl-D-glutamate + meso-2,6-Diaminoheptanedioate <=> ADP + Orthophosphate + UDP-N-acetylmuramoyl-L-alanyl-gamma-D-glutamyl-meso-2,6-diaminopimelate (R02788, EC 6.3.2.13). Catalysed by UDP-N-acetylmuramoyl-L-alanyl-D-glutamate--2,6-diaminopimelate ligase: FEZ18_03580.
  UDP-N-acetylmuramoyl-L-alanyl-gamma-D-glutamyl-meso-2,6-diaminopimelate <=> UDP-N-acetylmuramoyl-L-alanyl-D-glutamyl-6-carboxy-L-lysyl-D-alanyl-D-alanine. ATP + UDP-N-acetylmuramoyl-L-alanyl-gamma-D-glutamyl-meso-2,6-diaminopimelate + D-Alanyl-D-alanine <=> ADP + Orthophosphate + UDP-N-acetylmuramoyl-L-alanyl-D-glutamyl-6-carboxy-L-lysyl-D-alanyl-D-alanine (R04617, EC 6.3.2.10). Catalysed by UDP-N-acetylmuramoyl-tripeptide--D-alanyl-D-alanine ligase: murF (FEZ18_08870).
  UDP-N-acetylmuramoyl-L-alanyl-D-glutamyl-6-carboxy-L-lysyl-D-alanyl-D-alanine <=> Undecaprenyl-diphospho-N-acetylmuramoyl-L-alanyl-D-glutamyl-meso-2,6-diaminopimeloyl-D-alanyl-D-alanine. UDP-N-acetylmuramoyl-L-alanyl-D-glutamyl-6-carboxy-L-lysyl-D-alanyl-D-alanine + di-trans,poly-cis-Undecaprenyl phosphate <=> UMP + Undecaprenyl-diphospho-N-acetylmuramoyl-L-alanyl-D-glutamyl-meso-2,6-diaminopimeloyl-D-alanyl-D-alanine (R05630, EC 2.7.8.13). Catalysed by phospho-N-acetylmuramoyl-pentapeptide-transferase: FEZ18_03575.
  Undecaprenyl-diphospho-N-acetylmuramoyl-L-alanyl-D-glutamyl-meso-2,6-diaminopimeloyl-D-alanyl-D-alanine <=> Undecaprenyl-diphospho-N-acetylmuramoyl-(N-acetylglucosamine)-L-alanyl-D-glutamyl-meso-2,6-diaminopimeloyl-D-alanyl-D-alanine. Undecaprenyl-diphospho-N-acetylmuramoyl-L-alanyl-D-glutamyl-meso-2,6-diaminopimeloyl-D-alanyl-D-alanine + UDP-N-acetyl-alpha-D-glucosamine <=> Undecaprenyl-diphospho-N-acetylmuramoyl-(N-acetylglucosamine)-L-alanyl-D-glutamyl-meso-2,6-diaminopimeloyl-D-alanyl-D-alanine + UDP (R05032, EC 2.4.1.227). Catalysed by UDP-N-acetylglucosamine--N-acetylmuramyl-(pentapeptide) pyrophosphoryl-undecaprenol N-acetylglucosamine transferase: murG (FEZ18_03560).
  Sucrose <=> D-Glucose + D-Fructose. Sucrose + H2O <=> D-Fructose + D-Glucose (R00801, EC 3.2.1.20). Catalysed by alpha-glucosidase: FEZ18_06760.
  Cellobiose <=> D-Glucose. Cellobiose + H2O <=> 2 D-Glucose (R00306, EC 3.2.1.21). Catalysed by beta-glucosidase: FEZ18_04360.
  Cellodextrin <=> Cellobiose. Cellodextrin + (n-2) H2O <=> (n-2) D-Glucose + Cellobiose (R02887, EC 3.2.1.21). Catalysed by beta-glucosidase: FEZ18_04360.
  beta-D-Glucoside <=> D-Glucose. beta-D-Glucoside + H2O <=> D-Glucose + ROH (R03527, EC 3.2.1.21). Catalysed by beta-glucosidase: FEZ18_04360.
  D-Glucuronolactone <=> D-Glucarate. D-Glucuronolactone + NAD+ + 2 H2O <=> D-Glucarate + NADH + H+ (R02957, EC 1.2.1.3). Catalysed by aldehyde dehydrogenase (NAD+): FEZ18_07055.
  Indole-3-acetaldehyde <=> Indole-3-acetate. Indole-3-acetaldehyde + NAD+ + H2O <=> Indole-3-acetate + NADH + H+ (R02678, EC 1.2.1.3). Catalysed by aldehyde dehydrogenase (NAD+): FEZ18_07055.
  L-Formylkynurenine <=> Formylanthranilate. L-Formylkynurenine + H2O <=> Formylanthranilate + L-Alanine (R03936, EC 3.7.1.3). Catalysed by kynureninase: kynU.
  Anthranilate <=> L-Kynurenine. L-Kynurenine + H2O <=> Anthranilate + L-Alanine (R00987, EC 3.7.1.3). Catalysed by kynureninase: kynU.
  3-Hydroxyanthranilate <=> Cinnavalininate. 2 3-Hydroxyanthranilate + 4 Oxygen <=> Cinnavalininate + 2 Superoxide + 2 Hydrogen peroxide + 2 H+ (R02670, EC 1.11.1.21). Catalysed by catalase-peroxidase: katG.
  Nicotinate D-ribonucleotide <=> Nicotinate D-ribonucleoside. Nicotinate D-ribonucleotide + H2O <=> Nicotinate D-ribonucleoside + Orthophosphate (R03346, EC 3.1.3.5). Catalysed by 5'-nucleotidase: FEZ18_14565; 5'/3'-nucleotidase: surE.
  Nicotinate D-ribonucleoside <=> Nicotinate. Nicotinate D-ribonucleoside + Orthophosphate <=> Nicotinate + alpha-D-Ribose 1-phosphate + H+ (R02295, EC 2.4.2.1). Catalysed by purine-nucleoside phosphorylase: FEZ18_04570; purine-nucleoside phosphorylase: deoD.
  NAD+ <=> NADP+. ATP + NAD+ <=> ADP + NADP+ (R00104, EC 2.7.1.23). Catalysed by NAD+ kinase: FEZ18_04055.
  NAD+ <=> Nicotinamide. NAD+ + Histone N6-acetyl-L-lysine + H2O <=> Nicotinamide + Histone-L-lysine + O-Acetyl-ADP-ribose + H+ (R10633, EC 2.3.1.286). Catalysed by NAD-dependent protein deacetylase/lipoamidase: FEZ18_02395.
  NAD+ <=> Nicotinamide. NAD+ + Protein N6-acetyl-L-lysine + H2O <=> Nicotinamide + Protein lysine + O-Acetyl-ADP-ribose + H+ (R10634, EC 2.3.1.286). Catalysed by NAD-dependent protein deacetylase/lipoamidase: FEZ18_02395.
  NAD+ <=> NADP+. NADPH + NAD+ + H+ <=> NADP+ + NADH + H+ (R13176, EC 7.1.1.1). Catalysed by proton-translocating NAD(P)+ transhydrogenase subunit alpha: FEZ18_13080, FEZ18_13085; proton-translocating NAD(P)+ transhydrogenase subunit beta: FEZ18_13090.
  dGDP <=> dGTP. dGTP + Pyruvate <=> dGDP + Phosphoenolpyruvate (R01858, EC 2.7.1.40). Catalysed by pyruvate kinase: pyk.
  dGDP <=> dGMP. ATP + dGMP <=> ADP + dGDP (R02090, EC 2.7.4.8). Catalysed by guanylate kinase: FEZ18_07085.
  dCDP <=> dCMP. ATP + dCMP <=> ADP + dCDP (R01665, EC 2.7.4.25). Catalysed by CMP/dCMP kinase: FEZ18_12575.
  Links Enzyme N6-(lipoyl)lysine + 4-Methyl-2-oxopentanoate and [Dihydrolipoyllysine-residue (2-methylpropanoyl)transferase] S-(3-methylbutanoyl)dihydrolipoyllysine. 4-Methyl-2-oxopentanoate + Enzyme N6-(lipoyl)lysine <=> [Dihydrolipoyllysine-residue (2-methylpropanoyl)transferase] S-(3-methylbutanoyl)dihydrolipoyllysine + CO2 (R01702, EC 1.2.4.4). Catalysed by 2-oxoisovalerate dehydrogenase E1 component: FEZ18_01225.
  L-Alanine <=> Pyruvate. L-Alanine + NAD+ + H2O <=> Pyruvate + Ammonia + NADH + H+ (R00396, EC 1.4.1.1). Catalysed by alanine dehydrogenase: ald (FEZ18_04790), FEZ18_13845.
  L-Alanine <=> D-Alanine (R00401, EC 5.1.1.1). Catalysed by alanine racemase: alr (FEZ18_07030).
  Indole <=> L-Tryptophan. L-Serine + Indole <=> L-Tryptophan + H2O (R00674, EC 4.2.1.20). Catalysed by tryptophan synthase alpha chain: FEZ18_10340; tryptophan synthase beta chain: trpB.
  Pyridoxal phosphate <=> Pyridoxamine phosphate. Pyridoxamine phosphate + H2O + Oxygen <=> Pyridoxal phosphate + Ammonia + Hydrogen peroxide (R00277, EC 1.4.3.5). Catalysed by pyridoxamine 5'-phosphate oxidase: pdxH.
  Thymine <=> Thymidine. Thymidine + Orthophosphate <=> Thymine + 2-Deoxy-D-ribose 1-phosphate (R01570, EC 2.4.2.4). Catalysed by thymidine phosphorylase: FEZ18_08510.
  Thymidine <=> dTMP. ATP + Thymidine <=> ADP + dTMP (R01567, EC 2.7.1.21). Catalysed by thymidine kinase: FEZ18_07035.
  dTTP <=> dTMP. dTTP + H2O <=> dTMP + Diphosphate (R11323, EC 3.6.1.-). Catalysed by nucleoside triphosphate pyrophosphatase: maf.
  Thymidine <=> dTMP. dTMP + H2O <=> Thymidine + Orthophosphate (R01569, EC 3.1.3.5). Catalysed by 5'-nucleotidase: FEZ18_14565; 5'/3'-nucleotidase: surE.
  3-Hydroxypimeloyl-CoA <=> 3-Oxopimeloyl-CoA. 3-Hydroxypimeloyl-CoA + NAD+ <=> 3-Oxopimeloyl-CoA + NADH + H+ (R05305, EC 1.1.1.35). Catalysed by 3-hydroxyacyl-CoA dehydrogenase: FEZ18_02870.
  3-Oxopimeloyl-CoA <=> Glutaryl-CoA. 3-Oxopimeloyl-CoA + CoA <=> Glutaryl-CoA + Acetyl-CoA (R05586, EC 2.3.1.16). Catalysed by acetyl-CoA acyltransferase: FEZ18_02890.
  Biotin <=> Biotinyl-5'-AMP. ATP + Biotin <=> Diphosphate + Biotinyl-5'-AMP (R01074, EC 6.3.4.15). Catalysed by BirA family transcriptional regulator, biotin operon repressor / biotin---[acetyl-CoA-carboxylase] ligase: FEZ18_12485.

The pathway described above: Metabolic pathways - Oceanihabitans sp. IOP_32
KEGG pathway oci01100
